Pathway: Exopolysaccharide biosynthesis - Escherichia coli O103:H2 12009 (EHEC)
KEGG pathway eoh00543
Organism: Escherichia coli O103:H2 12009 (EHEC) (Prokaryotes > Bacteria > Enterobacteria > Escherichia)
The steps and any description are KEGG's general ones. This genome's genes are matched to them by orthology.
Class: Metabolism > Glycan biosynthesis and metabolism

Genes:
- wcaJ (ECO103_2526): predicted UDP-glucose lipid carrier transferase WcaJ [K03606; EC 2.7.8.31]
- wcaI (ECO103_2529): predicted glycosyl transferase WcaI [K03208]
- wcaF (ECO103_2533): predicted acyl transferase WcaF [K03818; EC 2.3.1.-]
- wcaE (ECO103_2534): predicted glycosyl transferase WcaE [K13683; EC 2.4.-.-]
- wcaC (ECO103_2536): predicted glycosyl transferase WcaC [K13684; EC 2.4.-.-]
- wcaB (ECO103_2537): predicted acyl transferase WcaE [K03819; EC 2.3.1.-]
- wcaA (ECO103_2538): predicted glycosyl transferase WcaA [K25875]
- wcaL (ECO103_2523): predicted glycosyl transferase WcaL [K16703; EC 2.4.-.-]
- wcaK (ECO103_2524): predicted pyruvyl transferase WcaK [K16710]
- rfe (ECO103_4380): UDP-GlcNAc:undecaprenylphosphate GlcNAc-1-phosphate transferase [K02851; EC 2.7.8.33, 2.7.8.35]
- rffM (ECO103_4369): UDP-N-acetyl-D-mannosaminuronic acid transferase RffM [K02852; EC 2.4.1.180]
- rffT (ECO103_4371): TDP-Fuc4NAc: lipid II Fuc4NAc transferase RffT [K12582; EC 2.4.1.325]
- pgaC (ECO103_1069): predicted glycosyl transferase [K11936; EC 2.4.1.-]
- pgaD (ECO103_1068): predicted inner membrane protein [K11937]
- cysE (ECO103_4572): serine acetyltransferase CysE [K00640; EC 2.3.1.30]
